SRR9220472.asm1 (Gibbons-Lab/2021_microbiome_course_data): Fructose and mannose metabolism
Organism: an organism or community that the file does not name
5 reactions and 4 genes.
The model file names no subsystems; reactions are grouped by the subsystem or pathway that their identifiers have in BiGG, VMH, KEGG or MetaCyc, so a group may be only a fragment of its pathway.

1. A6PAG2
   ATP + Beta D-Galactose → ADP + D-Galactose 6-phosphate + H+  (cytosol)

2. ABFPT2
   ATP + Beta-D-fructose → ADP + D-Fructose 6-phosphate + H+  (cytosol)

3. D Fructose 1 phosphate D glyceraldehyde 3 phosphate lyase, EC 4.1.2.13
   D-Fructose 1-phosphate ⇌ Dihydroxyacetone phosphate + D-Glyceraldehyde  (cytosol)
   Genes: k141_20_59
   Rhea 30851, 30852; KEGG R02568; MetaNetX MNXR99460

4. Mannose 1 phosphate guanylyltransferase, EC 2.7.7.13
   GTP + H+ + D-Mannose 1-phosphate → GDP-D-mannose + Diphosphate  (cytosol)
   Genes: k141_7_282
   Rhea 15229, 15230; KEGG R00885; MetaNetX MNXR101375

5. D sorbitol dehydrogenase  D fructose producing, EC 1.1.1.14, 1.1.1.15
   NAD+ + D-Sorbitol → D-Fructose + H+ + NADH  (cytosol)
   Genes: k141_20_341 or k141_7_381
   Rhea 33031, 33032; KEGG R00875; MetaNetX MNXR104283